One subsystem of Path2Models BMID000000141835, a genome-scale metabolic model of Gallibacterium anatis (strain UMN179): 8 reactions and 16 genes.
The model assigns no subsystems; reactions are grouped by the KEGG pathway of their KEGG reaction, so a group may be only a fragment of its pathway. Arrows are two-way because the pipeline did not curate directions.

- H(+) + 3-phospho-D-glycerate + ADP ⇌ D-glycerate + ATP in the intracellular. ATP:(R)-glycerate 3-phosphotransferase (EC 2.7.1.31), encoded by UMN179_01945 or MetaCyc_GHKG_1998_MONOMER. KEGG R01514.
- H2O + D-glyceraldehyde + NAD(+) ⇌ 2 H(+) + NADH(2-) + D-glycerate in the intracellular. D-Glyceraldehyde:NAD+ oxidoreductase (EC 1.2.1.3), encoded by UMN179_01968. KEGG R01752.
- a 1,2-diacylglycerol-3-phosphate + CoA ⇌ 1-acyl-sn-glycerol 3-phosphate + acyl-CoA in the intracellular. acyl-CoA:1-acyl-sn-glycerol-3-phosphate 2-O-acyltransferase (EC 2.3.1.51), encoded by UMN179_00610 or MetaCyc_GHKG_629_MONOMER. KEGG R02241.
- CoA + 1-acyl-sn-glycerol 3-phosphate ⇌ acyl-CoA + sn-glycerol 3-phosphate(2-) in the intracellular. acyl-CoA:sn-glycerol-3-phosphate 1-O-acyltransferase (EC 2.3.1.15), encoded by UMN179_00764 or UMN179_00971 or UMN179_02311 or MetaCyc_GHKG_785_MONOMER or MetaCyc_GHKG_1001_MONOMER or MetaCyc_GHKG_2365_MONOMER. KEGG R00851.
- H(+) + sn-glycerol 3-phosphate(2-) + ADP ⇌ ATP + alditol in the intracellular. ATP:glycerol 3-phosphotransferase (EC 2.7.1.30), encoded by UMN179_00730 or MetaCyc_GHKG_574_MONOMER or MetaCyc_GHKG_751_MONOMER. KEGG R00847.
- H2O + sn-glycerol 3-phosphate(2-) ⇌ alditol + phosphate in the intracellular. sn-glycerol-3-phosphate phosphohydrolase (EC 3.1.3.21), encoded by UMN179_00730. KEGG R00841.
- H(+) + a 1,2-diacylglycerol-3-phosphate + ADP ⇌ ATP + 1,2-diacyl-sn-glycerol in the intracellular. ATP:1,2-diacylglycerol 3-phosphotransferase (EC 2.7.1.107), encoded by UMN179_01339 or MetaCyc_GHKG_1389_MONOMER. KEGG R02240.
- 1,2-diacyl-sn-glycerol + phosphate ⇌ a 1,2-diacylglycerol-3-phosphate + H2O in the intracellular. 1,2-diacyl-sn-glycerol 3-phosphate phosphohydrolase (EC 3.1.3.4, 3.1.3.81), encoded by UMN179_01339. KEGG R02239.

Subsystem: Glycerolipid metabolism